Rectum.out.p_ctg.gfa.seq.fa.len.circular.fa.122 (ParkinsonLab/ChickenGIT_modeling): formaldehyde assimilation I (serine pathway)
Organism: an organism or community that the file does not name
4 reactions and 2 genes.

1. 2-phospho-D-glycerate hydro-lyase (phosphoenolpyruvate-forming), EC 4.2.1.11
   2-Phospho-D-glycerate ⇌ H2O + Phosphoenolpyruvate  (cytosol)
   Genes: Rectum_out_p_ctg_gfa_seq_fa_len_circular_1284406_1283141

2. 2,3-bisphospho-D-glycerate 2-phosphohydrolase, EC 5.4.2.11, 3.1.3.13
   H2O + DPG → Phosphate + 2 H+ + 3-Phosphoglycerate  (cytosol)

3. 2-Phospho-D-glycerate 2,3-phosphomutase, EC 5.4.2.12
   2-Phospho-D-glycerate ⇌ 3-Phosphoglycerate  (cytosol)
   Genes: Rectum_out_p_ctg_gfa_seq_fa_len_circular_1286930_1285425

4. 3-Phospho-D-erythronate hydro-lyase, EC 4.2.1.11
   3-Phospho-D-erythronate ⇌ H2O + Phosphoenol-4-deoxy-3-tetrulosonate  (cytosol)
   Genes: Rectum_out_p_ctg_gfa_seq_fa_len_circular_1284406_1283141

Genes: Rectum_out_p_ctg_gfa_seq_fa_len_circular_1284406_1283141, Rectum_out_p_ctg_gfa_seq_fa_len_circular_1286930_1285425